Valine, leucine and isoleucine degradation in an organism or community that the file does not name
Subsystem of SRR9275023.asm1 (Gibbons-Lab/2021_microbiome_course_data), a genome-scale metabolic model of an organism or community that the file does not name. It holds 6 reactions and 4 genes.
The model file names no subsystems; reactions are grouped by the subsystem or pathway that their identifiers have in BiGG, VMH, KEGG or MetaCyc, so a group may be only a fragment of its pathway.

reaction | equation | compartment | EC | gene rule | PMID
3-hydroxyacyl-CoA dehydratase (3-hydroxyisobutyryl-CoA) (mitochondria) | 2-Methylprop-2-enoyl-CoA + H2O => (S)-3-Hydroxyisobutyryl-CoA | cytosol | 4.2.1.17 | - | -
Methylcrotonoyl-CoA carboxylase | 3-Methylbut-2-enoyl-CoA + ATP + Bicarbonate => 3-Methylglutaconyl-CoA + ADP + H+ + Phosphate | cytosol | 6.4.1.4 | k141_29_7 or (k141_29_6 and k141_29_7) | -
Methylglutaconyl-CoA hydratase | 3-Methylglutaconyl-CoA + H2O <=> Hydroxymethylglutaryl CoA | cytosol | 4.2.1.18 | - | -
2-oxoisovalerate dehydrogenase (acylating; 4-methyl-2-oxopentaoate) | 4-Methyl-2-oxopentanoate + Coenzyme A + Nicotinamide adenine dinucleotide <=> CO2 + Isovaleryl-CoA + Nicotinamide adenine dinucleotide - reduced | cytosol | 1.2.1.25 | k141_60_7 or k141_70_3 | -
2-oxoisovalerate dehydrogenase (acylating; 3-methyl-2-oxobutanoate) | 3-Methyl-2-oxobutanoate + Coenzyme A + Nicotinamide adenine dinucleotide => CO2 + Isobutyryl-CoA + Nicotinamide adenine dinucleotide - reduced | cytosol | 1.2.1.25 | k141_60_7 or k141_70_3 | -
2-oxoisovalerate dehydrogenase (acylating; 3-methyl-2-oxopentanoate) | (S)-3-Methyl-2-oxopentanoate + Coenzyme A + Nicotinamide adenine dinucleotide => 2-Methylbutanoyl-CoA + CO2 + Nicotinamide adenine dinucleotide - reduced | cytosol | 1.2.1.25 | k141_60_7 or k141_70_3 | -

Genes: k141_29_7, k141_29_6, k141_60_7, k141_70_3